Microbial metabolism in diverse environments - Bacillus thuringiensis serovar chinensis CT-43 (part 2 of 2)
KEGG pathway btc01120
Organism: Bacillus thuringiensis serovar chinensis CT-43 (Prokaryotes > Bacteria > Bacilli > Bacillus)
The steps and any description are KEGG's general ones. This genome's genes are matched to them by orthology.

Further reactions:
- Phosphonoacetaldehyde <=> Acetaldehyde. Phosphonoacetaldehyde + H2O <=> Acetaldehyde + Orthophosphate (R00747, EC 3.11.1.1). Catalysed by phosphonoacetaldehyde hydrolase: phnX (CT43_CH1256).
- Pyruvate <=> Acetyl-CoA. Pyruvate + CoA + NAD+ <=> Acetyl-CoA + CO2 + NADH + H+ (R00209, EC 1.2.1.104). Catalysed by pyruvate dehydrogenase E1 component subunit alpha: pdhA (CT43_CH3978); pyruvate dehydrogenase E1 component subunit beta: pdhB (CT43_CH3977); dihydrolipoyl dehydrogenase: acoL (CT43_CH2763), pdhD (CT43_CH3975), bfmbC (CT43_CH4176); pyruvate dehydrogenase E2 component (dihydrolipoyllysine-residue acetyltransferase): acoC (CT43_CH2764), pdhC (CT43_CH3976).
- Pyruvate <=> Acetyl-CoA. Acetyl-CoA + Formate <=> CoA + Pyruvate (R00212, EC 2.3.1.54). Catalysed by formate C-acetyltransferase: pfl (CT43_CH0432).
- Succinate semialdehyde <=> Succinate. Succinate semialdehyde + NAD+ + H2O <=> Succinate + NADH + H+ (R00713, EC 1.2.1.16). Catalysed by succinate-semialdehyde dehydrogenase / glutarate-semialdehyde dehydrogenase: gabD.
- Succinate semialdehyde <=> Succinate. Succinate semialdehyde + NADP+ + H2O <=> Succinate + NADPH + H+ (R00714, EC 1.2.1.16, 1.2.1.79). Catalysed by succinate-semialdehyde dehydrogenase / glutarate-semialdehyde dehydrogenase: gabD.
- (S)-3-Hydroxybutanoyl-CoA <=> Acetoacetyl-CoA. (S)-3-Hydroxybutanoyl-CoA + NADP+ <=> Acetoacetyl-CoA + NADPH + H+ (R01976, EC 1.1.1.157). Catalysed by 3-hydroxybutyryl-CoA dehydrogenase: CT43_CH5383.
- L-Glutamate <=> L-Glutamine. 2 L-Glutamate + NADP+ <=> L-Glutamine + 2-Oxoglutarate + NADPH + H+ (R00114, EC 1.4.1.13). Catalysed by glutamate synthase (NADPH) large chain: CT43_CH0452.
- L-Glutamate <=> 2-Oxoglutarate. L-Glutamate + NAD+ + H2O <=> 2-Oxoglutarate + Ammonia + NADH + H+ (R00243, EC 1.4.1.2). Catalysed by glutamate dehydrogenase: gudB (CT43_CH1418).
- 2-Oxoglutarate <=> Succinyl-CoA. 2-Oxoglutarate + CoA + NAD+ <=> Succinyl-CoA + CO2 + NADH + H+ (R08549, EC 1.2.1.105). Catalysed by 2-oxoglutarate dehydrogenase E1 component: sucA (CT43_CH1192); dihydrolipoyl dehydrogenase: acoL, pdhD, bfmbC; 2-oxoglutarate dehydrogenase E2 component (dihydrolipoamide succinyltransferase): odhB (CT43_CH1191).
- 4-Aminobutanoate <=> Succinate semialdehyde. 4-Aminobutanoate + 2-Oxoglutarate <=> Succinate semialdehyde + L-Glutamate (R01648, EC 2.6.1.19). Catalysed by 4-aminobutyrate aminotransferase / (S)-3-amino-2-methylpropionate transaminase / 5-aminovalerate transaminase: gabT.
- L-Glutamyl-tRNA(Glu) <=> (S)-4-Amino-5-oxopentanoate. L-Glutamyl-tRNA(Glu) + NADPH + H+ <=> (S)-4-Amino-5-oxopentanoate + tRNA(Glu) + NADP+ (R04109, EC 1.2.1.70). Catalysed by glutamyl-tRNA reductase: hemA (CT43_CH4480).
- (S)-4-Amino-5-oxopentanoate <=> 5-Aminolevulinate. 5-Aminolevulinate <=> (S)-4-Amino-5-oxopentanoate (R02272, EC 5.4.3.8). Catalysed by glutamate-1-semialdehyde 2,1-aminomutase: hemL1 (CT43_CH0453), hemL2 (CT43_CH4475).
- 5-Aminolevulinate <=> Porphobilinogen. 2 5-Aminolevulinate <=> Porphobilinogen + 2 H2O (R00036, EC 4.2.1.24). Catalysed by porphobilinogen synthase: hemB (CT43_CH4476).
- Porphobilinogen <=> Hydroxymethylbilane. 4 Porphobilinogen + H2O <=> Hydroxymethylbilane + 4 Ammonia (R00084, EC 2.5.1.61). Catalysed by hydroxymethylbilane synthase: hemC (CT43_CH4478).
- Hydroxymethylbilane <=> Uroporphyrinogen III. Hydroxymethylbilane <=> Uroporphyrinogen III + H2O (R03165, EC 4.2.1.75). Catalysed by uroporphyrinogen-III synthase: hemD (CT43_CH4477); uroporphyrinogen III methyltransferase / synthase: CT43_CH2082.
- Uroporphyrinogen III <=> Precorrin 2. 2 S-Adenosyl-L-methionine + Uroporphyrinogen III <=> 2 S-Adenosyl-L-homocysteine + Precorrin 2 (R03194, EC 2.1.1.107). Catalysed by uroporphyrin-III C-methyltransferase: cysG (CT43_CH1355); uroporphyrinogen III methyltransferase / synthase: CT43_CH2082.
- Isocitrate <=> Glyoxylate. Isocitrate <=> Succinate + Glyoxylate (R00479, EC 4.1.3.1). Catalysed by isocitrate/methylisocitrate lyase: aceA.
- 3-Phospho-D-glycerate <=> 3-Phosphonooxypyruvate. 3-Phospho-D-glycerate + NAD+ <=> 3-Phosphonooxypyruvate + NADH + H+ (R01513, EC 1.1.1.95). Catalysed by D-3-phosphoglycerate dehydrogenase / 2-oxoglutarate reductase: CT43_CH3195.
- D-Glyceraldehyde 3-phosphate <=> 3-Phospho-D-glycerate. D-Glyceraldehyde 3-phosphate + NADP+ + H2O <=> 3-Phospho-D-glycerate + NADPH + H+ (R01058, EC 1.2.1.9). Catalysed by glyceraldehyde-3-phosphate dehydrogenase (NADP+): gapN (CT43_CH0821).
- Glycerone phosphate <=> Methylglyoxal. Glycerone phosphate <=> Methylglyoxal + Orthophosphate (R01016, EC 4.2.3.3). Catalysed by methylglyoxal synthase: mgsA (CT43_CH1460).
- D-Ribose 5-phosphate <=> 5-Phospho-alpha-D-ribose 1-diphosphate. ATP + D-Ribose 5-phosphate <=> AMP + 5-Phospho-alpha-D-ribose 1-diphosphate (R01049, EC 2.7.6.1). Catalysed by ribose-phosphate pyrophosphokinase: CT43_CH0045.
- D-Lysine <=> 6-Amino-2-oxohexanoate. D-Lysine + 2-Oxo acid <=> 6-Amino-2-oxohexanoate + D-Amino acid (R02851, EC 2.6.1.21). Catalysed by D-alanine transaminase: dat1 (CT43_CH2174), dat2 (CT43_CH5262).
- L-Serine <=> O-Acetyl-L-serine. L-Serine + Acetyl-CoA <=> O-Acetyl-L-serine + CoA (R00586, EC 2.3.1.30). Catalysed by serine O-acetyltransferase: cysE (CT43_CH0085).
- Hydrogen sulfide + O-Acetyl-L-serine <=> Acetate + L-Cysteine. O-Acetyl-L-serine + Hydrogen sulfide <=> L-Cysteine + Acetate (R00897, EC 2.5.1.47). Catalysed by cysteine synthase: cysK1 (CT43_CH0063), cysK2 (CT43_CH1698), CT43_CH2928.
- L-Serine <=> 5,10-Methylenetetrahydromethanopterin. L-Serine + 5,6,7,8-Tetrahydromethanopterin <=> 5,10-Methylenetetrahydromethanopterin + Glycine + H2O (R09099, EC 2.1.2.1). Catalysed by glycine hydroxymethyltransferase: glyA.
- 2-Phospho-D-glycerate <=> 3-Phospho-D-glycerate (R01518, EC 5.4.2.11, 5.4.2.12). Catalysed by 2,3-bisphosphoglycerate-dependent phosphoglycerate mutase: CT43_CH1622, CT43_CH2018, gpm (CT43_CH2393), CT43_CH3687, CT43_CH5030; 2,3-bisphosphoglycerate-independent phosphoglycerate mutase: gpmI (CT43_CH5164).
- alpha-D-Glucose 6-phosphate <=> beta-D-Fructose 6-phosphate (R02740, EC 5.3.1.9). Catalysed by glucose-6-phosphate isomerase: pgi.
- Homogentisate <=> 4-Maleylacetoacetate. Homogentisate + Oxygen <=> 4-Maleylacetoacetate (R02519, EC 1.13.11.5). Catalysed by homogentisate 1,2-dioxygenase: CT43_CH0215.
- Formate <=> CO2. Formate + NAD+ <=> H+ + CO2 + NADH (R00519, EC 1.17.1.9). Catalysed by formate dehydrogenase major subunit: CT43_CH0512, CT43_CH3517.
- 2,3-Dihydroxytoluene <=> 2-Hydroxy-6-keto-2,4-heptadienoate. 2,3-Dihydroxytoluene + Oxygen <=> 2-Hydroxy-6-keto-2,4-heptadienoate (R04089, EC 1.13.11.2). Catalysed by catechol 2,3-dioxygenase: CT43_CH3473, CT43_CH4376.
- D-Gluconic acid <=> 6-Phospho-D-gluconate. ATP + D-Gluconic acid <=> ADP + 6-Phospho-D-gluconate (R01737, EC 2.7.1.12). Catalysed by gluconokinase: gntK_2 (CT43_CH2189), gntK_1 (CT43_CH3300).
- D-Gluconic acid <=> 2-Keto-D-gluconic acid. D-Gluconic acid + NADP+ <=> 2-Keto-D-gluconic acid + NADPH + H+ (R01739, EC 1.1.1.215). Catalysed by glyoxylate/hydroxypyruvate/2-ketogluconate reductase: CT43_CH4906.
- L-Aspartate 4-semialdehyde <=> (2S,4S)-4-Hydroxy-2,3,4,5-tetrahydrodipicolinate. L-Aspartate 4-semialdehyde + Pyruvate <=> (2S,4S)-4-Hydroxy-2,3,4,5-tetrahydrodipicolinate + H2O (R10147, EC 4.3.3.7). Catalysed by 4-hydroxy-tetrahydrodipicolinate synthase: dapA1 (CT43_CH2826), dapA2 (CT43_CH3740).
- 3-Hydroxypimeloyl-CoA <=> 3-Oxopimeloyl-CoA. 3-Hydroxypimeloyl-CoA + NAD+ <=> 3-Oxopimeloyl-CoA + NADH + H+ (R05305, EC 1.1.1.35). Catalysed by 3-hydroxyacyl-CoA dehydrogenase: CT43_CH5067.
- 3-Oxopimeloyl-CoA <=> Glutaryl-CoA. 3-Oxopimeloyl-CoA + CoA <=> Glutaryl-CoA + Acetyl-CoA (R05586, EC 2.3.1.16). Catalysed by acetyl-CoA acyltransferase: CT43_CH5066.
- Ammonia <=> L-Glutamine. ATP + L-Glutamate + Ammonia <=> ADP + Orthophosphate + L-Glutamine (R00253, EC 6.3.1.2). Catalysed by glutamine synthetase: glnA (CT43_CH3641).
- Acrylic acid <=> Acrylamide. Acrylic acid + Ammonia <=> Acrylamide + H2O (R05551, EC 3.5.1.4). Catalysed by amidase: CT43_CH1870, CT43_CH2013, CT43_CH2526.
- 3'-Phosphoadenylyl sulfate <=> Adenylyl sulfate. 3'-Phosphoadenylyl sulfate + H2O <=> Adenylyl sulfate + Orthophosphate (R00508, EC 3.1.3.7). Catalysed by bifunctional oligoribonuclease and PAP phosphatase NrnA: CT43_CH4627.
- O-Succinyl-L-homoserine + Hydrogen sulfide <=> L-Homocysteine + Succinate (R01288, EC 2.5.1.48). Catalysed by cystathionine gamma-synthase: metI (CT43_CH4272).
- Thiosulfate <=> Sulfite. Thiosulfate + Cyanide ion <=> Sulfite + Thiocyanate (R01931, EC 2.8.1.1). Catalysed by thiosulfate/3-mercaptopyruvate sulfurtransferase: CT43_CH1501.
- Carbamoyl phosphate <=> Ammonia + CO2. ATP + Ammonia + HCO3- <=> ADP + Carbamoyl phosphate + H2O (R00150, EC 2.7.2.2). Catalysed by carbamate kinase: arcC (CT43_CH0353).
- D-Glucose 1-phosphate <=> UDP-glucose. UTP + D-Glucose 1-phosphate <=> Diphosphate + UDP-glucose (R00289, EC 2.7.7.9). Catalysed by UTP--glucose-1-phosphate uridylyltransferase: gtaB (CT43_CH4921), galU (CT43_CH5313).
- UDP-glucose <=> UDP-glucuronate. UDP-glucose + H2O + 2 NAD+ <=> UDP-glucuronate + 2 NADH + 2 H+ (R00286, EC 1.1.1.22). Catalysed by UDPglucose 6-dehydrogenase: ugd (CT43_CH5228), CT43_P127041.
- Ethanol <=> Acetaldehyde. Ethanol + NAD+ <=> Acetaldehyde + NADH + H+ (R00754, EC 1.1.1.1). Catalysed by alcohol dehydrogenase: CT43_CH2516; acetaldehyde dehydrogenase / alcohol dehydrogenase: CT43_CH4388; alcohol dehydrogenase, propanol-preferring: CT43_CH2184.
- D-Fructose 1-phosphate <=> Glycerone phosphate. D-Fructose 1-phosphate <=> Glycerone phosphate + D-Glyceraldehyde (R02568, EC 4.1.2.13). Catalysed by fructose-bisphosphate aldolase, class II: fba2.
- beta-D-Glucose <=> D-Glucono-1,5-lactone. beta-D-Glucose + NAD+ <=> D-Glucono-1,5-lactone + NADH + H+ (R01520, EC 1.1.1.47). Catalysed by glucose 1-dehydrogenase: gdH (CT43_CH4738).
- beta-D-Glucose <=> D-Glucono-1,5-lactone. beta-D-Glucose + NADP+ <=> D-Glucono-1,5-lactone + NADPH + H+ (R01521, EC 1.1.1.47). Catalysed by glucose 1-dehydrogenase: gdH.
- beta-D-Glucose <=> beta-D-Glucose 6-phosphate. ATP + beta-D-Glucose <=> ADP + beta-D-Glucose 6-phosphate (R01600, EC 2.7.1.2). Catalysed by glucokinase: glcK (CT43_CH4279).
- alpha-D-Glucose <=> alpha-D-Glucose 6-phosphate. ATP + alpha-D-Glucose <=> ADP + alpha-D-Glucose 6-phosphate (R01786, EC 2.7.1.2). Catalysed by glucokinase: glcK.
- D-Glucose 1-phosphate <=> alpha-D-Glucose 6-phosphate (R00959, EC 5.4.2.2). Catalysed by phosphoglucomutase: CT43_CH4922.
- Butanal <=> Butanoyl-CoA. Butanal + CoA + NAD+ <=> Butanoyl-CoA + NADH + H+ (R01172, EC 1.2.1.10). Catalysed by acetaldehyde dehydrogenase / alcohol dehydrogenase: CT43_CH4388.
- Butanoyl-CoA <=> Crotonoyl-CoA. Butanoyl-CoA + FAD <=> FADH2 + Crotonoyl-CoA (R01175, EC 1.3.8.1). Catalysed by butyryl-CoA dehydrogenase: CT43_CH5381.
- L-Homoserine <=> O-Phospho-L-homoserine. ATP + L-Homoserine <=> ADP + O-Phospho-L-homoserine (R01771, EC 2.7.1.39). Catalysed by homoserine kinase: thrB (CT43_CH1923).
- O-Phospho-L-homoserine <=> L-Threonine. O-Phospho-L-homoserine + H2O <=> L-Threonine + Orthophosphate (R01466, EC 4.2.3.1). Catalysed by threonine synthase: thrC (CT43_CH1922).
- L-Homoserine <=> L-Aspartate 4-semialdehyde. L-Homoserine + NAD+ <=> L-Aspartate 4-semialdehyde + NADH + H+ (R01773, EC 1.1.1.3). Catalysed by homoserine dehydrogenase: hom1 (CT43_CH1921), CT43_CH2538, hom2 (CT43_CH5444).
- L-Homoserine <=> L-Aspartate 4-semialdehyde. L-Homoserine + NADP+ <=> L-Aspartate 4-semialdehyde + NADPH + H+ (R01775, EC 1.1.1.3). Catalysed by homoserine dehydrogenase: hom1, CT43_CH2538, hom2.
- L-Homoserine <=> O-Succinyl-L-homoserine. Succinyl-CoA + L-Homoserine <=> CoA + O-Succinyl-L-homoserine (R01777, EC 2.3.1.46). Catalysed by homoserine O-acetyltransferase/O-succinyltransferase: CT43_CH4753; homoserine O-succinyltransferase/O-acetyltransferase: metA (CT43_CH5445).
- (S)-Lactate <=> Pyruvate. (S)-Lactate + NAD+ <=> Pyruvate + NADH + H+ (R00703, EC 1.1.1.27). Catalysed by L-lactate dehydrogenase: ldh (CT43_CH1875), ldh (CT43_CH4897), ldh (CT43_CH5058).
- 4-Hydroxyphenylacetate <=> 3,4-Dihydroxyphenylacetate. 4-Hydroxyphenylacetate + Oxygen + NADH + H+ <=> 3,4-Dihydroxyphenylacetate + NAD+ + H2O (R02698, EC 1.14.14.9). Catalysed by 4-hydroxyphenylacetate 3-monooxygenase: CT43_CH2513.
- N-Succinyl-LL-2,6-diaminoheptanedioate <=> LL-2,6-Diaminoheptanedioate. N-Succinyl-LL-2,6-diaminoheptanedioate + H2O <=> Succinate + LL-2,6-Diaminoheptanedioate (R02734, EC 3.5.1.18). Catalysed by succinyl-diaminopimelate desuccinylase: CT43_CH4726.
- LL-2,6-Diaminoheptanedioate <=> meso-2,6-Diaminoheptanedioate (R02735, EC 5.1.1.7). Catalysed by diaminopimelate epimerase: dapF (CT43_CH4996).
- meso-2,6-Diaminoheptanedioate <=> L-Lysine. meso-2,6-Diaminoheptanedioate <=> L-Lysine + CO2 (R00451, EC 4.1.1.20). Catalysed by diaminopimelate decarboxylase: lysA (CT43_CH1348).
- L-Fuculose 1-phosphate <=> (S)-Lactaldehyde + Glycerone phosphate. L-Fuculose 1-phosphate <=> Glycerone phosphate + (S)-Lactaldehyde (R02262, EC 4.1.2.17). Catalysed by L-fuculose-phosphate aldolase: CT43_CH0325.
- D-Fructose <=> D-Fructose 1-phosphate. Protein N(pi)-phospho-L-histidine + D-Fructose <=> Protein histidine + D-Fructose 1-phosphate (R03232, EC 2.7.1.202). Catalysed by fructose PTS system EIIBC or EIIC component: CT43_CH3656.
- 2-Carboxy-2,5-dihydro-5-oxofuran-2-acetate <=> 2-Oxo-2,3-dihydrofuran-5-acetate. 2-Carboxy-2,5-dihydro-5-oxofuran-2-acetate <=> 2-Oxo-2,3-dihydrofuran-5-acetate + CO2 (R03470, EC 4.1.1.44). Catalysed by 4-carboxymuconolactone decarboxylase: CT43_CH1887.
- D-Allose 6-phosphate <=> D-Allulose 6-phosphate (R09030, EC 5.3.1.6). Catalysed by ribose 5-phosphate isomerase B: CT43_CH5358.
- 3-Hydroxy-3-(4-methylpent-3-en-1-yl)glutaryl-CoA <=> 7-Methyl-3-oxo-6-octenoyl-CoA. 3-Hydroxy-3-(4-methylpent-3-en-1-yl)glutaryl-CoA <=> 7-Methyl-3-oxo-6-octenoyl-CoA + Acetate (R08090, EC 4.1.3.4). Catalysed by hydroxymethylglutaryl-CoA lyase: mvaB (CT43_CH2470).
- 7-Methyl-3-oxo-6-octenoyl-CoA <=> 5-Methylhex-4-enoyl-CoA + Acetyl-CoA. 7-Methyl-3-oxo-6-octenoyl-CoA + CoA <=> 5-Methylhex-4-enoyl-CoA + Acetyl-CoA (R08091, EC 2.3.1.16). Catalysed by acetyl-CoA acyltransferase: CT43_CH5066.
- 5-Methyl-3-oxo-4-hexenoyl-CoA <=> 3-Methylcrotonyl-CoA. 5-Methyl-3-oxo-4-hexenoyl-CoA + CoA <=> 3-Methylcrotonyl-CoA + Acetyl-CoA (R08095, EC 2.3.1.16). Catalysed by acetyl-CoA acyltransferase: CT43_CH5066.
- 2-Aminoethylphosphonate <=> Phosphonoacetaldehyde. 2-Aminoethylphosphonate + Pyruvate <=> Phosphonoacetaldehyde + L-Alanine (R04152, EC 2.6.1.37). Catalysed by 2-aminoethylphosphonate-pyruvate transaminase: CT43_CH1257.
- O-Phospho-L-serine <=> 3-Phosphonooxypyruvate. O-Phospho-L-serine + 2-Oxoglutarate <=> 3-Phosphonooxypyruvate + L-Glutamate (R04173, EC 2.6.1.52). Catalysed by phosphoserine aminotransferase: serC (CT43_CH3196).
- 2,3,4,5-Tetrahydrodipicolinate <=> (2S,4S)-4-Hydroxy-2,3,4,5-tetrahydrodipicolinate. 2,3,4,5-Tetrahydrodipicolinate + NAD+ + H2O <=> (2S,4S)-4-Hydroxy-2,3,4,5-tetrahydrodipicolinate + NADH + H+ (R04198, EC 1.17.1.8). Catalysed by 4-hydroxy-tetrahydrodipicolinate reductase: dapB (CT43_CH1459).
- 2,3,4,5-Tetrahydrodipicolinate <=> (2S,4S)-4-Hydroxy-2,3,4,5-tetrahydrodipicolinate. 2,3,4,5-Tetrahydrodipicolinate + NADP+ + H2O <=> (2S,4S)-4-Hydroxy-2,3,4,5-tetrahydrodipicolinate + NADPH + H+ (R04199, EC 1.17.1.8). Catalysed by 4-hydroxy-tetrahydrodipicolinate reductase: dapB.
- N-Succinyl-LL-2,6-diaminoheptanedioate <=> N-Succinyl-2-L-amino-6-oxoheptanedioate. N-Succinyl-LL-2,6-diaminoheptanedioate + 2-Oxoglutarate <=> N-Succinyl-2-L-amino-6-oxoheptanedioate + L-Glutamate (R04475, EC 2.6.1.17). Catalysed by acetylornithine/N-succinyldiaminopimelate aminotransferase: CT43_CH3005, argD (CT43_CH4143).
- 3-Sulfocatechol <=> 2-Hydroxymuconate. 3-Sulfocatechol + Oxygen + H2O <=> 2-Hydroxymuconate + Sulfite (R07795, EC 1.13.11.2). Catalysed by catechol 2,3-dioxygenase: CT43_CH3473, CT43_CH4376.
- Parathion <=> Paraoxon. Parathion + [Reduced NADPH---hemoprotein reductase] + Oxygen <=> Paraoxon + [Oxidized NADPH---hemoprotein reductase] + Sulfur + H2O (R05259, EC 1.14.14.1). Catalysed by cytochrome P450 / NADPH-cytochrome P450 reductase: cypD (CT43_CH3164).
- Chloroacetaldehyde <=> Chloroacetic acid. Chloroacetaldehyde + NAD+ + H2O <=> Chloroacetic acid + NADH + H+ (R05286, EC 1.2.1.3). Catalysed by aldehyde dehydrogenase (NAD+): CT43_CH1215, CT43_CH2825, dhaS.
- Chloroacetic acid <=> Glycolate. Chloroacetic acid + H2O <=> Glycolate + Hydrochloric acid (R05287, EC 3.8.1.2). Catalysed by 2-haloacid dehalogenase: CT43_CH3258, CT43_CH5448.
- trans-3-Chloro-2-propene-1-ol <=> trans-3-Chloroallyl aldehyde. trans-3-Chloro-2-propene-1-ol + NAD+ <=> trans-3-Chloroallyl aldehyde + NADH + H+ (R05233, EC 1.1.1.1). Catalysed by alcohol dehydrogenase: CT43_CH2516; acetaldehyde dehydrogenase / alcohol dehydrogenase: CT43_CH4388; alcohol dehydrogenase, propanol-preferring: CT43_CH2184.
- trans-3-Chloroallyl aldehyde <=> trans-3-Chloroacrylic acid. trans-3-Chloroallyl aldehyde + H2O <=> trans-3-Chloroacrylic acid + 2 H+ (R05237, EC 1.2.1.3). Catalysed by aldehyde dehydrogenase (NAD+): CT43_CH1215, CT43_CH2825, dhaS.
- cis-3-Chloro-2-propene-1-ol <=> cis-3-Chloroallyl aldehyde. cis-3-Chloro-2-propene-1-ol + NAD+ <=> cis-3-Chloroallyl aldehyde + NADH + H+ (R05234, EC 1.1.1.1). Catalysed by alcohol dehydrogenase: CT43_CH2516; acetaldehyde dehydrogenase / alcohol dehydrogenase: CT43_CH4388; alcohol dehydrogenase, propanol-preferring: CT43_CH2184.
- cis-3-Chloroallyl aldehyde <=> cis-3-Chloroacrylic acid. cis-3-Chloroallyl aldehyde + H2O <=> cis-3-Chloroacrylic acid + 2 H+ (R05238, EC 1.2.1.3). Catalysed by aldehyde dehydrogenase (NAD+): CT43_CH1215, CT43_CH2825, dhaS.
- 3-Vinylcatechol <=> 2-Hydroxy-6-oxoocta-2,4,7-trienoate. 3-Vinylcatechol + Oxygen <=> 2-Hydroxy-6-oxoocta-2,4,7-trienoate (R05404, EC 1.13.11.2). Catalysed by catechol 2,3-dioxygenase: CT43_CH3473, CT43_CH4376.
- Benzoylacetyl-CoA <=> Benzoyl-CoA. Benzoylacetyl-CoA + CoA <=> Benzoyl-CoA + Acetyl-CoA (R05506, EC 2.3.1.16). Catalysed by acetyl-CoA acyltransferase: CT43_CH5066.
- 4-Chlorocatechol <=> 5-Chloro-2-hydroxymuconic semialdehyde. 4-Chlorocatechol + Oxygen <=> 5-Chloro-2-hydroxymuconic semialdehyde (R05406, EC 1.13.11.2). Catalysed by catechol 2,3-dioxygenase: CT43_CH3473, CT43_CH4376.
- 1-Hydroxymethylnaphthalene <=> 1-Naphthaldehyde. 1-Hydroxymethylnaphthalene + NAD+ <=> 1-Naphthaldehyde + NADH + H+ (R06917, EC 1.1.1.1). Catalysed by alcohol dehydrogenase: CT43_CH2516; acetaldehyde dehydrogenase / alcohol dehydrogenase: CT43_CH4388; alcohol dehydrogenase, propanol-preferring: CT43_CH2184.
- (2-Naphthyl)methanol <=> 2-Naphthaldehyde. (2-Naphthyl)methanol + NAD+ <=> 2-Naphthaldehyde + NADH + H+ (R06927, EC 1.1.1.1). Catalysed by alcohol dehydrogenase: CT43_CH2516; acetaldehyde dehydrogenase / alcohol dehydrogenase: CT43_CH4388; alcohol dehydrogenase, propanol-preferring: CT43_CH2184.
- 2-Phenylacetamide <=> Phenylacetic acid. 2-Phenylacetamide + H2O <=> Phenylacetic acid + Ammonia (R02540, EC 3.5.1.4). Catalysed by amidase: CT43_CH1870, CT43_CH2013, CT43_CH2526.
- 3-Hydroxy-5-oxohexanoate <=> 3-Hydroxy-5-oxohexanoyl-CoA. 3-Hydroxy-5-oxohexanoate + Acetyl-CoA <=> 3-Hydroxy-5-oxohexanoyl-CoA + Acetate (R07832, EC 2.8.3.8). Catalysed by acetate CoA/acetoacetate CoA-transferase alpha subunit: atoD (CT43_CH2212); acetate CoA/acetoacetate CoA-transferase beta subunit: CT43_CH2213.
- Benzamide <=> Benzoate. Benzamide + H2O <=> Benzoate + Ammonia (R05590, EC 3.5.1.4). Catalysed by amidase: CT43_CH1870, CT43_CH2013, CT43_CH2526.
- Trinitrotoluene <=> 4-Hydroxylamino-2,6-dinitrotoluene. Trinitrotoluene + 2 NADPH + 2 H+ <=> 4-Hydroxylamino-2,6-dinitrotoluene + 2 NADP+ + H2O (R08014, EC 1.-.-.-). Catalysed by N-ethylmaleimide reductase: CT43_CH3591.
- Trinitrotoluene <=> 4-Hydroxylamino-2,6-dinitrotoluene. Trinitrotoluene + 2 NADH + 2 H+ <=> 4-Hydroxylamino-2,6-dinitrotoluene + 2 NAD+ + H2O (R08017, EC 1.-.-.-). Catalysed by N-ethylmaleimide reductase: CT43_CH3591.
- Trinitrotoluene <=> 2-Hydroxylamino-4,6-dinitrotoluene. Trinitrotoluene + 2 NADH + 2 H+ <=> 2-Hydroxylamino-4,6-dinitrotoluene + 2 NAD+ + H2O (R08042, EC 1.-.-.-). Catalysed by N-ethylmaleimide reductase: CT43_CH3591.
- L-Fucose <=> L-Fucono-1,5-lactone. L-Fucose + NAD+ <=> L-Fucono-1,5-lactone + NADH + H+ (R08926, EC 1.1.1.122). Catalysed by D-threo-aldose 1-dehydrogenase: CT43_CH3343.
- Methanesulfonic acid <=> Sulfite. Methanesulfonic acid + Reduced FMN + Oxygen <=> FMN + Sulfite + H2O + Formaldehyde (R10206, EC 1.14.14.34, 1.14.14.5). Catalysed by alkanesulfonate monooxygenase: ssuD (CT43_CH2908).
- 3,24-Dioxocholest-4-en-26-oyl-CoA <=> 3-Oxochol-4-en-24-oyl-CoA. 3,24-Dioxocholest-4-en-26-oyl-CoA + CoA <=> 3-Oxochol-4-en-24-oyl-CoA + Propanoyl-CoA (R13467, EC 2.3.1.16). Catalysed by acetyl-CoA acyltransferase: CT43_CH5066.
- 3,22-Dioxochol-4-en-24-oyl-CoA <=> 3-Oxopregnene-20-carboxyl-CoA. 3,22-Dioxochol-4-en-24-oyl-CoA + CoA <=> 3-Oxopregnene-20-carboxyl-CoA + Acetyl-CoA (R13471, EC 2.3.1.16). Catalysed by acetyl-CoA acyltransferase: CT43_CH5066.
- 3-[(3aS,4S,5R,7aS)-5-Hydroxy-7a-methyl-1-oxooctahydro-1H-inden-4-yl]-3-oxopropanoyl-CoA <=> (3aS,4S,5R,7aS)-5-Hydroxy-7a-methyl-1-oxooctahydro-1H-indene-4-carboxyl-CoA + Acetyl-CoA. 3-[(3aS,4S,5R,7aS)-5-Hydroxy-7a-methyl-1-oxooctahydro-1H-inden-4-yl]-3-oxopropanoyl-CoA + CoA <=> (3aS,4S,5R,7aS)-5-Hydroxy-7a-methyl-1-oxooctahydro-1H-indene-4-carboxyl-CoA + Acetyl-CoA (R13479, EC 2.3.1.16). Catalysed by acetyl-CoA acyltransferase: CT43_CH5066.
- 9-Carboxy-6-methyl-3,7-dioxononanoyl-CoA <=> 7-Carboxy-4-methyl-5-oxoheptanoyl-CoA. 9-Carboxy-6-methyl-3,7-dioxononanoyl-CoA + CoA <=> 7-Carboxy-4-methyl-5-oxoheptanoyl-CoA + Acetyl-CoA (R13483, EC 2.3.1.16). Catalysed by acetyl-CoA acyltransferase: CT43_CH5066.

Modules complete in this genome:
- Pentose phosphate pathway (Pentose phosphate cycle) (M00004)
- Pentose phosphate pathway, oxidative phase, glucose-6P => ribulose-5P (M00006)
- Pentose phosphate pathway, non-oxidative phase, fructose-6P => ribose-5P (M00007)
- Phosphate acetyltransferase-acetate kinase pathway, acetyl-CoA => acetate (M00579)
- Methylcitrate cycle (M00982)
